BIFIDOSHUNT2 in an organism or community that the file does not name
Subsystem of SRR22360830_bin.22 (ParkinsonLab/Chicken_microbiome), a genome-scale metabolic model of an organism or community that the file does not name. It holds 23 reactions and 8 genes.
The model file names no subsystems; reactions are grouped by the subsystem or pathway that their identifiers have in BiGG, VMH, KEGG or MetaCyc, so a group may be only a fragment of its pathway.

reaction | equation | compartment | EC | gene rule | PMID
ATP:pyruvate 2-O-phosphotransferase | H+ + ADP + Phosphoenolpyruvate -> ATP + Pyruvate | cytosol | 2.7.1.40 | k141_110131_5719_7122 or k141_110131_7195_8568 | -
(S)-Lactate:NAD+ oxidoreductase | NAD + L-Lactate <-> H+ + Pyruvate + NADH | cytosol | 1.1.1.27 | k141_3613_3369_2473 | -
ATP:acetate phosphotransferase | ATP + Acetate <-> ADP + Acetylphosphate | cytosol | 2.7.2.1 | k141_40589_2253_3422 | -
GTP:pyruvate 2-O-phosphotransferase | H+ + Phosphoenolpyruvate + GDP -> Pyruvate + GTP | cytosol | 2.7.1.40 | k141_110131_5719_7122 or k141_110131_7195_8568 | -
CTP:pyruvate 2-O-phosphotransferase | H+ + Phosphoenolpyruvate + CDP -> Pyruvate + CTP | cytosol | 2.7.1.40 | k141_110131_5719_7122 or k141_110131_7195_8568 | -
UTP:pyruvate 2-O-phosphotransferase | H+ + Phosphoenolpyruvate + UDP -> Pyruvate + UTP | cytosol | 2.7.1.40 | k141_110131_5719_7122 or k141_110131_7195_8568 | -
ITP:pyruvate 2-O-phosphotransferase | H+ + Phosphoenolpyruvate + IDP -> Pyruvate + ITP | cytosol | 2.7.1.40 | k141_110131_5719_7122 or k141_110131_7195_8568 | -
dATP:pyruvate 2-O-phosphotransferase | H+ + Phosphoenolpyruvate + dADP -> Pyruvate + dATP | cytosol | 2.7.1.40 | k141_110131_5719_7122 or k141_110131_7195_8568 | -
2-Phospho-D-glycerate 2,3-phosphomutase | 2-Phospho-D-glycerate <-> 3-Phosphoglycerate | cytosol | 5.4.2.12 | k141_33485_4332_2869 | -
ATP:3-phospho-D-glycerate 1-phosphotransferase | ATP + 3-Phosphoglycerate <-> ADP + 1,3-Bisphospho-D-glycerate | cytosol | 2.7.2.3 | k141_54563_11948_10803 | -
D-Glyceraldehyde-3-phosphate:NAD+ oxidoreductase(phosphorylating) | Phosphate + NAD + Glyceraldehyde3-phosphate <-> H+ + NADH + 1,3-Bisphospho-D-glycerate | cytosol | 1.2.1.12 | k141_55843_3636_2641 | -
dGTP:pyruvate 2-O-phosphotransferase | H+ + Phosphoenolpyruvate + dGDP -> Pyruvate + dGTP | cytosol | 2.7.1.40 | k141_110131_5719_7122 or k141_110131_7195_8568 | -
NTP:pyruvate O2-phosphotransferase | H+ + Phosphoenolpyruvate + NDP -> Pyruvate + NTP | cytosol | 2.7.1.40 | k141_110131_5719_7122 or k141_110131_7195_8568 | -
3-Mercaptolactate:NAD+ oxidoreductase | NAD + 3-Mercaptolactate <-> H+ + NADH + Mercaptopyruvate | cytosol | 1.1.1.27 | k141_3613_3369_2473 | -
D-Fructose 6-phosphate:D-glyceraldehyde-3-phosphate glycolaldehyde transferase | D-fructose-6-phosphate + Glyceraldehyde3-phosphate <-> D-Xylulose5-phosphate + D-Erythrose4-phosphate | cytosol | 2.2.1.1 | k141_26562_4338_2479 | -
Sedoheptulose-7-phosphate:D-glyceraldehyde-3-phosphate glycolaldehyde transferase | Glyceraldehyde3-phosphate + Sedoheptulose7-phosphate <-> ribose-5-phosphate + D-Xylulose5-phosphate | cytosol | 2.2.1.1 | k141_26562_4338_2479 | -
sedoheptulose-7-phosphate:D-glyceraldehyde-3-phosphate glycolaldehydetransferase | ribose-5-phosphate + Aminofructose 6-phosphate <-> Sedoheptulose7-phosphate + Iminoerythrose 4-phosphate | cytosol | 2.2.1.1 | k141_26562_4338_2479 | -
D-Sedoheptulose-7-phosphate:thiamin diphosphate glycolaldehydetransferase | Sedoheptulose7-phosphate + TPP <-> ribose-5-phosphate + 2-(1,2-Dihydroxyethyl)-TPP | cytosol | 2.2.1.1 | k141_26562_4338_2479 | -
D-xylulose-5-phosphate:thiamin diphosphate glycolaldehydetransferase | D-Xylulose5-phosphate + TPP <-> Glyceraldehyde3-phosphate + 2-(1,2-Dihydroxyethyl)-TPP | cytosol | 2.2.1.1 | k141_26562_4338_2479 | -
Sedoheptulose-7-phosphate:D-glyceraldehyde-3-phosphate glycolaldehyde transferase | Glyceraldehyde3-phosphate + Sedoheptulose7-phosphate <-> D-Xylulose5-phosphate + alpha-D-Ribose 5-phosphate | cytosol | 2.2.1.1 | k141_26562_4338_2479 | -
beta-D-Fructose 6-phosphate:D-glyceraldehyde-3-phosphate glycolaldehyde transferase | Glyceraldehyde3-phosphate + 6-O-phosphonato-beta-D-fructofuranose <-> D-Xylulose5-phosphate + D-Erythrose4-phosphate | cytosol | 2.2.1.1 | k141_26562_4338_2479 | -
sedoheptulose-7-phosphate:D-glyceraldehyde-3-phosphate glycolaldehydetransferase | Aminofructose 6-phosphate + alpha-D-Ribose 5-phosphate <-> Sedoheptulose7-phosphate + Iminoerythrose 4-phosphate | cytosol | 2.2.1.1 | k141_26562_4338_2479 | -
D-Sedoheptulose-7-phosphate:thiamin diphosphate glycolaldehydetransferase | Sedoheptulose7-phosphate + TPP <-> 2-(1,2-Dihydroxyethyl)-TPP + alpha-D-Ribose 5-phosphate | cytosol | 2.2.1.1 | k141_26562_4338_2479 | -

Genes: k141_110131_5719_7122, k141_110131_7195_8568, k141_40589_2253_3422, k141_3613_3369_2473, k141_55843_3636_2641, k141_26562_4338_2479, k141_54563_11948_10803, k141_33485_4332_2869